One subsystem of NausubeliERTm6 (maureencarey/paradigm), a genome-scale metabolic model of an organism or community that the file does not name: 46 reactions and 9 genes.
The model file names no subsystems; reactions are grouped by the subsystem or pathway that their identifiers have in BiGG, VMH, KEGG or MetaCyc, so a group may be only a fragment of its pathway.

1. 2-acyl-glycerophospho-glycerol acyltransferase (n-C12:0)
   2-Acyl-sn-glycero-3-phosphoglycerol (n-C12:0) + ATP + Dodecanoate (n-C12:0) => AMP + Phosphatidylglycerol (didodecanoyl, n-C12:0) + Diphosphate  (cytosol)
   Genes: NESG_01649-t26_1-p1

2. 2-acyl-glycerophospho-glycerol acyltransferase (n-C14:1)
   2-Acyl-sn-glycero-3-phosphoglycerol (n-C14:1) + ATP + Tetradecenoate (n-C14:1) => AMP + Phosphatidylglycerol (ditetradec-7-enoyl, n-C14:1) + Diphosphate  (cytosol)
   Genes: NESG_01649-t26_1-p1

3. 1-octadecanoyl-sn-glycerol 3-phosphate O-acyltransferase (n-C18:0), EC 2.3.1.51
   1-octadecanoyl-sn-glycerol 3-phosphate + Octadecanoyl-ACP (n-C18:0ACP) => Acyl carrier protein + 1,2-dioctadecanoyl-sn-glycerol 3-phosphate  (cytosol)
   Genes: NESG_01126-t26_1-p1

4. CDP-diacylglycerol synthetase (n-C18:0), EC 2.7.7.41
   CTP + H+ + 1,2-dioctadecanoyl-sn-glycerol 3-phosphate => CDP-1,2-dioctadecanoylglycerol + Diphosphate  (cytosol)
   Genes: NESG_00470-t26_1-p1

5. Phosphatidylserine decarboxylase (n-C12:0), EC 4.1.1.65
   H+ + Phosphatidylserine (didodecanoyl, n-C12:0) => CO2 + Phosphatidylethanolamine (didodecanoyl, n-C12:0)  (cytosol)
   Genes: NESG_01739-t26_1-p1

6. Phosphatidylserine decarboxylase (n-C16:0), EC 4.1.1.65
   H+ + Phosphatidylserine (dihexadecanoyl, n-C16:0) => CO2 + Phosphatidylethanolamine (dihexadecanoyl, n-C16:0)  (cytosol)
   Genes: NESG_01739-t26_1-p1

7. CDP-diacylglycerol synthetase (18:1(9Z)/16:0)
   CTP + 3 H+ + 1-(9Z)-octadecenoyl,2-hexadecanoyl-sn-glycerol 3-phosphate => CDP-1-(11Z)-octadecenoyl,2-hexadecanoyl-sn-glycerol + Diphosphate  (cytosol)
   Genes: NESG_00470-t26_1-p1

8. Lysophospholipase (18:0)
   1-Acyl-sn-glycero-3-phosphoethanolamine (n-C18:0) + H2O => Sn-Glycero-3-phosphoethanolamine + H+ + Octadecanoate (n-C18:0)  (cytosol)
   Genes: NESG_00431-t26_1-p1

9. 2-acyl-glycerophospho-glycerol acyltransferase (n-C18:0)
   2-Acyl-sn-glycero-3-phosphoglycerol (n-C18:0) + ATP + Octadecanoate (n-C18:0) => AMP + Phosphatidylglycerol (dioctadecanoyl, n-C18:0) + Diphosphate  (cytosol)
   Genes: NESG_01649-t26_1-p1

10. 2-acyl-glycerophospho-ethanolamine acyltransferase (n-C18:0), EC 2.3.1.40
   2-Acyl-sn-glycero-3-phosphoethanolamine (n-C18:0) + ATP + Octadecanoate (n-C18:0) => AMP + Phosphatidylethanolamine (dioctadecanoyl, n-C18:0) + Diphosphate  (cytosol)
   Genes: NESG_01649-t26_1-p1

11. Lysophospholipase (18:1(9Z))
   1-Acyl-sn-glycero-3-phosphoethanolamine (18:1(9Z)) + H2O => Sn-Glycero-3-phosphoethanolamine + H+ + Octadecenoate (18:1(9Z))  (cytosol)
   Genes: NESG_00431-t26_1-p1

12. 2-acyl-glycerophospho-ethanolamine acyltransferase (n-C14:0)
   2-Acyl-sn-glycero-3-phosphoethanolamine (n-C14:0) + ATP + Tetradecanoate (n-C14:0) => AMP + Phosphatidylethanolamine (ditetradecanoyl, n-C14:0) + Diphosphate  (cytosol)
   Genes: NESG_01649-t26_1-p1

13. 2-acyl-glycerophospho-ethanolamine acyltransferase (n-C16:0), EC 2.3.1.40
   2-Acyl-sn-glycero-3-phosphoethanolamine (n-C16:0) + ATP + Hexadecanoate (n-C16:0) => AMP + Phosphatidylethanolamine (dihexadecanoyl, n-C16:0) + Diphosphate  (cytosol)
   Genes: NESG_01649-t26_1-p1

14. 2-acyl-glycerophospho-glycerol acyltransferase (n-C16:1)
   2-Acyl-sn-glycero-3-phosphoglycerol (n-C16:1) + ATP + Hexadecenoate (n-C16:1) => AMP + Phosphatidylglycerol (dihexadec-9-enoyl, n-C16:1) + Diphosphate  (cytosol)
   Genes: NESG_01649-t26_1-p1

15. CDP-diacylglycerol synthetase (n-C14:1), EC 2.7.7.41
   CTP + H+ + 1,2-ditetradec-7-enoyl-sn-glycerol 3-phosphate => CDP-1,2-ditetradec-7-enoylglycerol + Diphosphate  (cytosol)
   Genes: NESG_00470-t26_1-p1

16. Phosphatidylserine decarboxylase (n-C14:0)
   H+ + Phosphatidylserine (ditetradecanoyl, n-C14:0) => CO2 + Phosphatidylethanolamine (ditetradecanoyl, n-C14:0)  (cytosol)
   Genes: NESG_01739-t26_1-p1

17. Phosphatidylserine decarboxylase (n-C14:1)
   H+ + Phosphatidylserine (ditetradec-7-enoyl, n-C14:1) => CO2 + Phosphatidylethanolamine (ditetradec-7-enoyl, n-C14:1)  (cytosol)
   Genes: NESG_01739-t26_1-p1

18. Phosphatidylserine decarboxylase (n-C16:1), EC 4.1.1.65
   H+ + Phosphatidylserine (dihexadec-9-enoyl, n-C16:1) => CO2 + Phosphatidylethanolamine (dihexadec-9enoyl, n-C16:1)  (cytosol)
   Genes: NESG_01739-t26_1-p1

19. Phosphoethanolamine cytidyltransferase, EC 2.7.7.14
   CTP + Ethanolamine phosphate + H+ => CDPethanolamine + Diphosphate  (cytosol)
   Genes: NESG_01145-t26_1-p1

20. CDP-ethanolamine: diacylglycerol ethanolamine phosphotransferase (18:0/18:1(9Z))
   1,2-Diacyl-sn-glycerol (1-octadecanoyl,2-(9Z)-octadecenoyl, 18:0/18:1(9Z)) + CDPethanolamine => CMP + H+ + Phosphatidylethanolamine (18:0/18:1(9Z))  (cytosol)
   Genes: NESG_00209-t26_1-p1

21. CDP-ethanolamine: diacylglycerol ethanolamine phosphotransferase (18:1(11Z)/18:1(9Z))
   1,2-Diacyl-sn-glycerol (1-(11Z)-octadecenoyl,2-(9Z)-octadecenoyl, 18:1(11Z)/18:1(9Z)) + CDPethanolamine => CMP + H+ + Phosphatidylethanolamine (18:1(11Z)/18:1(9Z))  (cytosol)
   Genes: NESG_00209-t26_1-p1

22. CDP-ethanolamine: diacylglycerol ethanolamine phosphotransferase (18:1(9Z)/18:1(9Z))
   1,2-Diacyl-sn-glycerol (1,2-di-(9Z)-octadecenoyl, 18:1(9Z)/18:1(9Z)) + CDPethanolamine => CMP + H+ + Phosphatidylethanolamine (18:1(9Z)/18:1(9Z))  (cytosol)
   Genes: NESG_00209-t26_1-p1

23. 2-acyl-glycerophospho-ethanolamine acyltransferase (n-C14:1)
   2-Acyl-sn-glycero-3-phosphoethanolamine (n-C14:1) + ATP + Tetradecenoate (n-C14:1) => AMP + Phosphatidylethanolamine (ditetradec-7-enoyl, n-C14:1) + Diphosphate  (cytosol)
   Genes: NESG_01649-t26_1-p1

24. 2-acyl-glycerophospho-glycerol acyltransferase (n-C16:0)
   2-Acyl-sn-glycero-3-phosphoglycerol (n-C16:0) + ATP + Hexadecanoate (n-C16:0) => AMP + Phosphatidylglycerol (dihexadecanoyl, n-C16:0) + Diphosphate  (cytosol)
   Genes: NESG_01649-t26_1-p1

25. 1-hexadec-7-enoyl-sn-glycerol 3-phosphate O-acyltransferase (n-C16:1), EC 2.3.1.51
   1-hexadec-9-enoyl-sn-glycerol 3-phosphate + Cis-hexadec-9-enoyl-[acyl-carrier protein] (n-C16:1) => Acyl carrier protein + 1,2-dihexadec-9-enoyl-sn-glycerol 3-phosphate  (cytosol)
   Genes: NESG_01126-t26_1-p1

26. CDP-diacylglycerol synthetase (n-C16:1), EC 2.7.7.41
   CTP + H+ + 1,2-dihexadec-9-enoyl-sn-glycerol 3-phosphate => CDP-1,2-dihexadec-9-enoylglycerol + Diphosphate  (cytosol)
   Genes: NESG_00470-t26_1-p1

27. CDP-diacylglycerol synthetase (n-C14:0), EC 2.7.7.41
   CTP + H+ + 1,2-ditetradecanoyl-sn-glycerol 3-phosphate => CDP-1,2-ditetradecanoylglycerol + Diphosphate  (cytosol)
   Genes: NESG_00470-t26_1-p1

28. Phosphatidylserine decarboxylase (n-C18:1), EC 4.1.1.65
   H+ + Phosphatidylserine (dioctadec-11-enoyl, n-C18:1) => CO2 + Phosphatidylethanolamine (dioctadec-11-enoyl, n-C18:1)  (cytosol)
   Genes: NESG_01739-t26_1-p1

29. Choline phosphate cytididyltransferase, EC 2.7.7.15
   Choline phosphate + CTP + H+ => CDPcholine + Diphosphate  (cytosol)
   Genes: NESG_01145-t26_1-p1

30. CDP-diacylglycerol synthetase (18:1(11Z)/16:0)
   CTP + 3 H+ + 1-(11Z)-octadecenoyl,2-hexadecanoyl-sn-glycerol 3-phosphate => CDP-1-(9Z)-octadecenoyl,2-hexadecanoyl-sn-glycerol + Diphosphate  (cytosol)
   Genes: NESG_00470-t26_1-p1

31. Lysophospholipase (18:1(11Z))
   1-Acyl-sn-glycero-3-phosphoethanolamine (18:1(11Z)) + H2O => Sn-Glycero-3-phosphoethanolamine + H+ + Octadecenoate (n-C18:1)  (cytosol)
   Genes: NESG_00431-t26_1-p1

32. 2-acyl-glycerophospho-ethanolamine acyltransferase (n-C18:1)
   2-Acyl-sn-glycero-3-phosphoethanolamine (n-C18:1) + ATP + Octadecenoate (n-C18:1) => AMP + Phosphatidylethanolamine (dioctadec-11-enoyl, n-C18:1) + Diphosphate  (cytosol)
   Genes: NESG_01649-t26_1-p1

33. 2-acyl-glycerophospho-glycerol acyltransferase (n-C18:1)
   2-Acyl-sn-glycero-3-phosphoglycerol (n-C18:1) + ATP + Octadecenoate (n-C18:1) => AMP + Phosphatidylglycerol (dioctadec-11-enoyl, n-C18:1) + Diphosphate  (cytosol)
   Genes: NESG_01649-t26_1-p1

34. Lysophospholipase (18:2(9Z,12Z))
   1-Acyl-sn-glycero-3-phosphoethanolamine (18:2(9Z,12Z)) + H2O => Sn-Glycero-3-phosphoethanolamine + H+ + Linoleic acid (all cis C18:2) n-6  (cytosol)
   Genes: NESG_00431-t26_1-p1

35. 2-acyl-glycerophospho-ethanolamine acyltransferase (n-C12:0)
   2-Acyl-sn-glycero-3-phosphoethanolamine (n-C12:0) + ATP + Dodecanoate (n-C12:0) => AMP + Phosphatidylethanolamine (didodecanoyl, n-C12:0) + Diphosphate  (cytosol)
   Genes: NESG_01649-t26_1-p1

36. 2-acyl-glycerophospho-ethanolamine acyltransferase (n-C16:1)
   2-Acyl-sn-glycero-3-phosphoethanolamine (n-C16:1) + ATP + Hexadecenoate (n-C16:1) => AMP + Phosphatidylethanolamine (dihexadec-9enoyl, n-C16:1) + Diphosphate  (cytosol)
   Genes: NESG_01649-t26_1-p1

37. 2-acyl-glycerophospho-glycerol acyltransferase (n-C14:0)
   2-Acyl-sn-glycero-3-phosphoglycerol (n-C14:0) + ATP + Tetradecanoate (n-C14:0) => AMP + Phosphatidylglycerol (ditetradecanoyl, n-C14:0) + Diphosphate  (cytosol)
   Genes: NESG_01649-t26_1-p1

38. 1-tetradecanoyl-sn-glycerol 3-phosphate O-acyltransferase (n-C12:0), EC 2.3.1.51
   1-dodecanoyl-sn-glycerol 3-phosphate + Dodecanoyl-ACP (n-C12:0ACP) => Acyl carrier protein + 1,2-didodecanoyl-sn-glycerol 3-phosphate  (cytosol)
   Genes: NESG_01126-t26_1-p1

39. CDP-diacylglycerol synthetase (n-C12:0), EC 2.7.7.41
   CTP + H+ + 1,2-didodecanoyl-sn-glycerol 3-phosphate => CDP-1,2-didodecanoylglycerol + Diphosphate  (cytosol)
   Genes: NESG_00470-t26_1-p1

40. 1-hexadecanoyl-sn-glycerol 3-phosphate O-acyltransferase (n-C16:0), EC 2.3.1.51
   1-hexadecanoyl-sn-glycerol 3-phosphate + Palmitoyl-ACP (n-C16:0ACP) => Acyl carrier protein + 1,2-dihexadecanoyl-sn-glycerol 3-phosphate  (cytosol)
   Genes: NESG_01126-t26_1-p1

41. CDP-diacylglycerol synthetase (n-C16:0), EC 2.7.7.41
   CTP + H+ + 1,2-dihexadecanoyl-sn-glycerol 3-phosphate => CDP-1,2-dihexadecanoylglycerol + Diphosphate  (cytosol)
   Genes: NESG_00470-t26_1-p1

42. 1-octadec-7-enoyl-sn-glycerol 3-phosphate O-acyltransferase (n-C18:1), EC 2.3.1.51
   1-octadec-11-enoyl-sn-glycerol 3-phosphate + Cis-octadec-11-enoyl-[acyl-carrier protein] (n-C18:1) => Acyl carrier protein + 1,2-dioctadec-11-enoyl-sn-glycerol 3-phosphate  (cytosol)
   Genes: NESG_01126-t26_1-p1

43. CDP-diacylglycerol synthetase (n-C18:1), EC 2.7.7.41
   CTP + H+ + 1,2-dioctadec-11-enoyl-sn-glycerol 3-phosphate => CDP-1,2-dioctadec-11-enoylglycerol + Diphosphate  (cytosol)
   Genes: NESG_00470-t26_1-p1

44. Phosphatidylserine decarboxylase (n-C18:0), EC 4.1.1.65
   H+ + Phosphatidylserine (dioctadecanoyl, n-C18:0) => CO2 + Phosphatidylethanolamine (dioctadecanoyl, n-C18:0)  (cytosol)
   Genes: NESG_01739-t26_1-p1

45. Glycerol 3 phosphate dehydrogenase  menaquinone 7
   Glycerol 3-phosphate + Menaquinone 7 => Dihydroxyacetone phosphate + Menaquinol 7  (cytosol)
   Genes: NESG_01329-t26_1-p1

46. Glycerol 3 phosphate dehydrogenase  NAD, EC 1.1.1.94, 1.1.1.8
   Dihydroxyacetone phosphate + H+ + Nicotinamide adenine dinucleotide - reduced => Glycerol 3-phosphate + Nicotinamide adenine dinucleotide  (cytosol)
   Genes: NESG_01740-t26_1-p1

Genes: NESG_01649-t26_1-p1, NESG_01126-t26_1-p1, NESG_00470-t26_1-p1, NESG_01739-t26_1-p1, NESG_00209-t26_1-p1, NESG_00431-t26_1-p1, NESG_01329-t26_1-p1, NESG_01145-t26_1-p1, NESG_01740-t26_1-p1

Subsystem: Glycerophospholipid metabolism